A KEGG organism pathway
Organism: Pseudomonas aeruginosa DK2 (Prokaryotes > Bacteria > other Gammaproteobacteria > Pseudomonas)
Projected from a reference pathway through KEGG orthologs, so not all of it need apply to this organism.

[Reaction sequence 1 (genes listed for only part of it)]
1. Palmitoyl-CoA => trans-Hexadec-2-enoyl-CoA. Palmitoyl-CoA + FAD <=> trans-Hexadec-2-enoyl-CoA + FADH2 (R01279, EC 1.3.8.7, 1.3.8.8, 1.3.99.-). Catalysed by acyl-CoA dehydrogenase: PADK2_12480, PADK2_18045, PADK2_21305, PADK2_26385, PADK2_26465; long-chain-acyl-CoA dehydrogenase: PADK2_19705, PADK2_23105; acyl-CoA dehydrogenase: fadE (PADK2_10340).
2. trans-Hexadec-2-enoyl-CoA <=> (S)-3-Hydroxyhexadecanoyl-CoA. (S)-3-Hydroxyhexadecanoyl-CoA <=> trans-Hexadec-2-enoyl-CoA + H2O (R04738, EC 4.2.1.17). Catalysed by enoyl-CoA hydratase: PADK2_06385, PADK2_17565; 3-hydroxyacyl-CoA dehydrogenase / enoyl-CoA hydratase / 3-hydroxybutyryl-CoA epimerase: PADK2_17005; 3-hydroxyacyl-CoA dehydrogenase / enoyl-CoA hydratase / 3-hydroxybutyryl-CoA epimerase / enoyl-CoA isomerase: fadB (PADK2_09275).
3. (S)-3-Hydroxyhexadecanoyl-CoA <=> 3-Oxopalmitoyl-CoA. (S)-3-Hydroxyhexadecanoyl-CoA + NAD+ <=> 3-Oxopalmitoyl-CoA + NADH + H+ (R04737, EC 1.1.1.35). Catalysed by 3-hydroxyacyl-CoA dehydrogenase / enoyl-CoA hydratase / 3-hydroxybutyryl-CoA epimerase: PADK2_17005; 3-hydroxyacyl-CoA dehydrogenase / enoyl-CoA hydratase / 3-hydroxybutyryl-CoA epimerase / enoyl-CoA isomerase: fadB.
4. 3-Oxopalmitoyl-CoA <=> Tetradecanoyl-CoA + Acetyl-CoA. Tetradecanoyl-CoA + Acetyl-CoA <=> CoA + 3-Oxopalmitoyl-CoA (R03991, EC 2.3.1.16). Catalysed by acetyl-CoA acyltransferase: PADK2_06990, fadA (PADK2_09280), PADK2_09660.
5. Tetradecanoyl-CoA => trans-Tetradec-2-enoyl-CoA. Tetradecanoyl-CoA + FAD <=> trans-Tetradec-2-enoyl-CoA + FADH2 (R03990, EC 1.3.8.7, 1.3.8.8, 1.3.99.-). Catalysed by acyl-CoA dehydrogenase: PADK2_12480, PADK2_18045, PADK2_21305, PADK2_26385, PADK2_26465; long-chain-acyl-CoA dehydrogenase: PADK2_19705, PADK2_23105; acyl-CoA dehydrogenase: fadE.
6. trans-Tetradec-2-enoyl-CoA <=> (S)-3-Hydroxytetradecanoyl-CoA. (S)-3-Hydroxytetradecanoyl-CoA <=> trans-Tetradec-2-enoyl-CoA + H2O (R04740, EC 4.2.1.17). Catalysed by enoyl-CoA hydratase: PADK2_06385, PADK2_17565; 3-hydroxyacyl-CoA dehydrogenase / enoyl-CoA hydratase / 3-hydroxybutyryl-CoA epimerase: PADK2_17005; 3-hydroxyacyl-CoA dehydrogenase / enoyl-CoA hydratase / 3-hydroxybutyryl-CoA epimerase / enoyl-CoA isomerase: fadB.
7. (S)-3-Hydroxytetradecanoyl-CoA <=> 3-Oxotetradecanoyl-CoA. (S)-3-Hydroxytetradecanoyl-CoA + NAD+ <=> 3-Oxotetradecanoyl-CoA + NADH (R04739, EC 1.1.1.35). Catalysed by 3-hydroxyacyl-CoA dehydrogenase / enoyl-CoA hydratase / 3-hydroxybutyryl-CoA epimerase: PADK2_17005; 3-hydroxyacyl-CoA dehydrogenase / enoyl-CoA hydratase / 3-hydroxybutyryl-CoA epimerase / enoyl-CoA isomerase: fadB.
8. 3-Oxotetradecanoyl-CoA <=> Lauroyl-CoA + Acetyl-CoA. Lauroyl-CoA + Acetyl-CoA <=> CoA + 3-Oxotetradecanoyl-CoA (R03858, EC 2.3.1.16). Catalysed by acetyl-CoA acyltransferase: PADK2_06990, fadA, PADK2_09660.
9. Lauroyl-CoA => 2-trans-Dodecenoyl-CoA. Lauroyl-CoA + FAD <=> 2-trans-Dodecenoyl-CoA + FADH2 (R03857, EC 1.3.8.7, 1.3.8.8, 1.3.99.-). Catalysed by acyl-CoA dehydrogenase: PADK2_12480, PADK2_18045, PADK2_21305, PADK2_26385, PADK2_26465; long-chain-acyl-CoA dehydrogenase: PADK2_19705, PADK2_23105; acyl-CoA dehydrogenase: fadE.
10. 2-trans-Dodecenoyl-CoA <=> (S)-3-Hydroxydodecanoyl-CoA. (S)-3-Hydroxydodecanoyl-CoA <=> 2-trans-Dodecenoyl-CoA + H2O (R04170, EC 4.2.1.17). Catalysed by enoyl-CoA hydratase: PADK2_06385, PADK2_17565; 3-hydroxyacyl-CoA dehydrogenase / enoyl-CoA hydratase / 3-hydroxybutyryl-CoA epimerase: PADK2_17005; 3-hydroxyacyl-CoA dehydrogenase / enoyl-CoA hydratase / 3-hydroxybutyryl-CoA epimerase / enoyl-CoA isomerase: fadB.
11. (S)-3-Hydroxydodecanoyl-CoA <=> 3-Oxododecanoyl-CoA. (S)-3-Hydroxydodecanoyl-CoA + NAD+ <=> 3-Oxododecanoyl-CoA + NADH + H+ (R04741, EC 1.1.1.35). Catalysed by 3-hydroxyacyl-CoA dehydrogenase / enoyl-CoA hydratase / 3-hydroxybutyryl-CoA epimerase: PADK2_17005; 3-hydroxyacyl-CoA dehydrogenase / enoyl-CoA hydratase / 3-hydroxybutyryl-CoA epimerase / enoyl-CoA isomerase: fadB.
12. 3-Oxododecanoyl-CoA <=> Decanoyl-CoA + Acetyl-CoA. Decanoyl-CoA + Acetyl-CoA <=> CoA + 3-Oxododecanoyl-CoA (R04742, EC 2.3.1.16). Catalysed by acetyl-CoA acyltransferase: PADK2_06990, fadA, PADK2_09660.
13. Decanoyl-CoA => trans-Dec-2-enoyl-CoA. Decanoyl-CoA + FAD <=> trans-Dec-2-enoyl-CoA + FADH2 (R04754, EC 1.3.8.7, 1.3.8.8, 1.3.99.-). Catalysed by acyl-CoA dehydrogenase: PADK2_12480, PADK2_18045, PADK2_21305, PADK2_26385, PADK2_26465; long-chain-acyl-CoA dehydrogenase: PADK2_19705, PADK2_23105; acyl-CoA dehydrogenase: fadE.
14. trans-Dec-2-enoyl-CoA <=> (S)-Hydroxydecanoyl-CoA. (S)-Hydroxydecanoyl-CoA <=> trans-Dec-2-enoyl-CoA + H2O (R04744, EC 4.2.1.17). Catalysed by enoyl-CoA hydratase: PADK2_06385, PADK2_17565; 3-hydroxyacyl-CoA dehydrogenase / enoyl-CoA hydratase / 3-hydroxybutyryl-CoA epimerase: PADK2_17005; 3-hydroxyacyl-CoA dehydrogenase / enoyl-CoA hydratase / 3-hydroxybutyryl-CoA epimerase / enoyl-CoA isomerase: fadB.
15. (S)-Hydroxydecanoyl-CoA <=> 3-Oxodecanoyl-CoA. Reaction R04743. No gene is listed for this step.
16. 3-Oxodecanoyl-CoA <=> Octanoyl-CoA + Acetyl-CoA. Octanoyl-CoA + Acetyl-CoA <=> CoA + 3-Oxodecanoyl-CoA (R03778, EC 2.3.1.16). Catalysed by acetyl-CoA acyltransferase: PADK2_06990, fadA, PADK2_09660.
17. Octanoyl-CoA => trans-Oct-2-enoyl-CoA. Octanoyl-CoA + FAD <=> trans-Oct-2-enoyl-CoA + FADH2 (R03777, EC 1.3.8.7, 1.3.8.8, 1.3.99.-). Catalysed by acyl-CoA dehydrogenase: PADK2_12480, PADK2_18045, PADK2_21305, PADK2_26385, PADK2_26465; long-chain-acyl-CoA dehydrogenase: PADK2_19705, PADK2_23105; acyl-CoA dehydrogenase: fadE.
18. trans-Oct-2-enoyl-CoA <=> (S)-3-Hydroxyoctanoyl-CoA. (S)-3-Hydroxyoctanoyl-CoA <=> trans-Oct-2-enoyl-CoA + H2O (R04746, EC 4.2.1.17). Catalysed by enoyl-CoA hydratase: PADK2_06385, PADK2_17565; 3-hydroxyacyl-CoA dehydrogenase / enoyl-CoA hydratase / 3-hydroxybutyryl-CoA epimerase: PADK2_17005; 3-hydroxyacyl-CoA dehydrogenase / enoyl-CoA hydratase / 3-hydroxybutyryl-CoA epimerase / enoyl-CoA isomerase: fadB.
19. (S)-3-Hydroxyoctanoyl-CoA <=> 3-Oxooctanoyl-CoA. (S)-3-Hydroxyoctanoyl-CoA + NAD+ <=> 3-Oxooctanoyl-CoA + NADH + H+ (R04745, EC 1.1.1.35). Catalysed by 3-hydroxyacyl-CoA dehydrogenase / enoyl-CoA hydratase / 3-hydroxybutyryl-CoA epimerase: PADK2_17005; 3-hydroxyacyl-CoA dehydrogenase / enoyl-CoA hydratase / 3-hydroxybutyryl-CoA epimerase / enoyl-CoA isomerase: fadB.
20. 3-Oxooctanoyl-CoA <=> Hexanoyl-CoA + Acetyl-CoA. Hexanoyl-CoA + Acetyl-CoA <=> CoA + 3-Oxooctanoyl-CoA (R04747, EC 2.3.1.16). Catalysed by acetyl-CoA acyltransferase: PADK2_06990, fadA, PADK2_09660.
21. Hexanoyl-CoA => trans-Hex-2-enoyl-CoA. Hexanoyl-CoA + FAD <=> trans-Hex-2-enoyl-CoA + FADH2 (R04751, EC 1.3.8.1, 1.3.8.7, 1.3.8.8, 1.3.99.-). Catalysed by butyryl-CoA dehydrogenase: PADK2_12470; acyl-CoA dehydrogenase: PADK2_12480, PADK2_18045, PADK2_21305, PADK2_26385, PADK2_26465; long-chain-acyl-CoA dehydrogenase: PADK2_19705, PADK2_23105; acyl-CoA dehydrogenase: fadE.
22. trans-Hex-2-enoyl-CoA <=> (S)-Hydroxyhexanoyl-CoA. (S)-Hydroxyhexanoyl-CoA <=> trans-Hex-2-enoyl-CoA + H2O (R04749, EC 4.2.1.17). Catalysed by enoyl-CoA hydratase: PADK2_06385, PADK2_17565; 3-hydroxyacyl-CoA dehydrogenase / enoyl-CoA hydratase / 3-hydroxybutyryl-CoA epimerase: PADK2_17005; 3-hydroxyacyl-CoA dehydrogenase / enoyl-CoA hydratase / 3-hydroxybutyryl-CoA epimerase / enoyl-CoA isomerase: fadB.
23. (S)-Hydroxyhexanoyl-CoA <=> 3-Oxohexanoyl-CoA. (S)-Hydroxyhexanoyl-CoA + NAD+ <=> 3-Oxohexanoyl-CoA + NADH + H+ (R04748, EC 1.1.1.35). Catalysed by 3-hydroxyacyl-CoA dehydrogenase / enoyl-CoA hydratase / 3-hydroxybutyryl-CoA epimerase: PADK2_17005; 3-hydroxyacyl-CoA dehydrogenase / enoyl-CoA hydratase / 3-hydroxybutyryl-CoA epimerase / enoyl-CoA isomerase: fadB.
24. 3-Oxohexanoyl-CoA <=> Butanoyl-CoA + Acetyl-CoA. Acetyl-CoA + Butanoyl-CoA <=> CoA + 3-Oxohexanoyl-CoA (R01177, EC 2.3.1.16, 2.3.1.9). Catalysed by acetyl-CoA C-acetyltransferase: PADK2_04700, PADK2_12465, PADK2_15645, PADK2_17010, PADK2_25400; acetyl-CoA acyltransferase: PADK2_06990, fadA, PADK2_09660.
25. Butanoyl-CoA => Crotonoyl-CoA. Butanoyl-CoA + FAD <=> FADH2 + Crotonoyl-CoA (R01175, EC 1.3.8.1, 1.3.8.7, 1.3.99.-). Catalysed by butyryl-CoA dehydrogenase: PADK2_12470; acyl-CoA dehydrogenase: PADK2_12480, PADK2_18045, PADK2_21305, PADK2_26385, PADK2_26465; acyl-CoA dehydrogenase: fadE.
26. Crotonoyl-CoA <=> (S)-3-Hydroxybutanoyl-CoA. (S)-3-Hydroxybutanoyl-CoA <=> Crotonoyl-CoA + H2O (R03026, EC 4.2.1.17). Catalysed by enoyl-CoA hydratase: PADK2_06385, PADK2_17565; 3-hydroxyacyl-CoA dehydrogenase / enoyl-CoA hydratase / 3-hydroxybutyryl-CoA epimerase: PADK2_17005; 3-hydroxyacyl-CoA dehydrogenase / enoyl-CoA hydratase / 3-hydroxybutyryl-CoA epimerase / enoyl-CoA isomerase: fadB.
27. (S)-3-Hydroxybutanoyl-CoA <=> Acetoacetyl-CoA. (S)-3-Hydroxybutanoyl-CoA + NAD+ <=> Acetoacetyl-CoA + NADH + H+ (R01975, EC 1.1.1.35). Catalysed by 3-hydroxyacyl-CoA dehydrogenase / enoyl-CoA hydratase / 3-hydroxybutyryl-CoA epimerase: PADK2_17005; 3-hydroxyacyl-CoA dehydrogenase / enoyl-CoA hydratase / 3-hydroxybutyryl-CoA epimerase / enoyl-CoA isomerase: fadB.
28. Acetoacetyl-CoA <=> Acetyl-CoA. 2 Acetyl-CoA <=> CoA + Acetoacetyl-CoA (R00238, EC 2.3.1.16, 2.3.1.9). Catalysed by acetyl-CoA C-acetyltransferase: PADK2_04700, PADK2_12465, PADK2_15645, PADK2_17010, PADK2_25400; acetyl-CoA acyltransferase: PADK2_06990, fadA, PADK2_09660.

[Further reactions]
  Hexadecanoic acid <=> Palmitoyl-CoA. ATP + Hexadecanoic acid + CoA <=> AMP + Palmitoyl-CoA + Diphosphate (R01280, EC 6.2.1.3). Catalysed by long-chain-fatty-acid---CoA ligase: PADK2_07785, PADK2_07790, PADK2_17625.
  (S)-3-Hydroxybutanoyl-CoA <=> (R)-3-Hydroxybutanoyl-CoA (R03276, EC 5.1.2.3). Catalysed by 3-hydroxyacyl-CoA dehydrogenase / enoyl-CoA hydratase / 3-hydroxybutyryl-CoA epimerase: PADK2_17005; 3-hydroxyacyl-CoA dehydrogenase / enoyl-CoA hydratase / 3-hydroxybutyryl-CoA epimerase / enoyl-CoA isomerase: fadB.
  Glutaryl-CoA => Crotonoyl-CoA. Glutaryl-CoA + FAD <=> FADH2 + Crotonoyl-CoA + CO2 (R02487, EC 1.3.8.6). Catalysed by glutaryl-CoA dehydrogenase: PADK2_02245.
  cis,cis-3,6-Dodecadienoyl-CoA <=> trans,cis-Lauro-2,6-dienoyl-CoA (R04756, EC 5.3.3.8). Catalysed by 3-hydroxyacyl-CoA dehydrogenase / enoyl-CoA hydratase / 3-hydroxybutyryl-CoA epimerase / enoyl-CoA isomerase: fadB.
  Primary alcohol <=> Aldehyde. Primary alcohol + NAD+ <=> Aldehyde + NADH + H+ (R00623, EC 1.1.1.1). Catalysed by S-(hydroxymethyl)glutathione dehydrogenase / alcohol dehydrogenase: PADK2_06195; alcohol dehydrogenase, propanol-preferring: PADK2_28870.
  Aldehyde <=> Fatty acid. Aldehyde + NAD+ + H2O <=> Fatty acid + NADH + H+ (R00631, EC 1.2.1.3). Catalysed by aldehyde dehydrogenase (NAD+): PADK2_25985.
  Fatty acid => omega-Hydroxy fatty acid. Fatty acid + Oxygen + 2 Reduced rubredoxin + 2 H+ <=> omega-Hydroxy fatty acid + 2 Oxidized rubredoxin + H2O (R01347, EC 1.14.15.3). Catalysed by alkane 1-monooxygenase: PADK2_12360, PADK2_18100.
  Oxidized rubredoxin => Reduced rubredoxin. 2 Reduced rubredoxin + NAD+ + H+ <=> 2 Oxidized rubredoxin + NADH (R02000, EC 1.18.1.1). Catalysed by rubredoxin---NAD+ reductase: PADK2_28480.
  Reduced rubredoxin + Alkane => Primary alcohol + Oxidized rubredoxin. Alkane + 2 Reduced rubredoxin + Oxygen + 2 H+ <=> 2 Oxidized rubredoxin + Primary alcohol + H2O (R02281, EC 1.14.15.3). Catalysed by alkane 1-monooxygenase: PADK2_12360, PADK2_18100.

The pathway described above: Fatty acid degradation - Pseudomonas aeruginosa DK2
KEGG pathway pdk00071
Class: Metabolism > Lipid metabolism

[Modules complete in this genome]
  beta-Oxidation, acyl-CoA synthesis (M00086)
  beta-Oxidation (M00087)
